Salinibacter ruber DSM 13855 SEED model (ModelSEED/ProjectNotebooks): Inorganic Sulfur Assimilation
Organism: Salinibacter ruber DSM 13855
5 reactions and 4 genes.

reaction | equation | compartment | EC | gene rule | PMID
rxn00379: ATP:sulfate adenylyltransferase | ATP + Sulfate + H+ <-> PPi + APS | cytosol | 2.7.7.4 | peg.539 | -
rxn00361: ATP:adenylylsulfate 3'-phosphotransferase | ATP + APS <-> ADP + 3-phosphoadenylylsulfate | cytosol | 2.7.1.25 | peg.540 | -
rxn05239: adenosine 3',5'-bisphosphate,sulfite:oxidized-thioredoxin oxidoreductase | 3-phosphoadenylylsulfate + trdrd -> Adenosine 3-5-bisphosphate + Sulfite + trdox | cytosol | 1.8.4.8 | peg.387 | -
rxn05256: APSPTi | APS + trdrd -> AMP + Sulfite + trdox | cytosol | 1.8.4.10 | peg.387 | -
rxn05937: Ferredoxin:NADP+ oxidoreductase | NADP + H+ + Reducedferredoxin <-> NADPH + Oxidizedferredoxin | cytosol | 1.18.1.2 | peg.1705 | -

Genes: peg.387, peg.540, peg.539, peg.1705